Pathway: Fatty acid metabolism - Rhodanobacter glycinis
KEGG pathway rgl01212
Organism: Rhodanobacter glycinis (Prokaryotes > Bacteria > other Gammaproteobacteria > Rhodanobacter)
The steps and any description are KEGG's general ones. This genome's genes are matched to them by orthology.
Only part of this genome's gene assignments is listed here.
Class: Pathway map

## Fatty acid biosynthesis, elongation (module M00083, complete in this genome)
(1) Acetyl-[acyl-carrier protein] + Malonyl-[acyl-carrier protein] => Acetoacetyl-[acp]. Acetyl-[acyl-carrier protein] + Malonyl-[acyl-carrier protein] <=> Acetoacetyl-[acp] + CO2 + Acyl-carrier protein (R04355, EC 2.3.1.179, 2.3.1.41). Catalysed by 3-oxoacyl-[acyl-carrier-protein] synthase I: CS053_02185, CS053_06395, CS053_06440; 3-oxoacyl-[acyl-carrier-protein] synthase II: CS053_06445, fabF (CS053_09170).
(2) Acetoacetyl-[acp] => (3R)-3-Hydroxybutanoyl-[acyl-carrier protein]. (3R)-3-Hydroxybutanoyl-[acyl-carrier protein] + NADP+ <=> Acetoacetyl-[acp] + NADPH + H+ (R04533, EC 1.1.1.100). Catalysed by 3-oxoacyl-[acyl-carrier protein] reductase: CS053_01870, CS053_02670, CS053_06005, fabG (CS053_06385), fabG (CS053_09160), CS053_13985.
(3) (3R)-3-Hydroxybutanoyl-[acyl-carrier protein] => But-2-enoyl-[acyl-carrier protein]. (3R)-3-Hydroxybutanoyl-[acyl-carrier protein] <=> But-2-enoyl-[acyl-carrier protein] + H2O (R04428, EC 4.2.1.59). Catalysed by 3-hydroxyacyl-[acyl-carrier-protein] dehydratase: CS053_02160, CS053_06415, fabZ (CS053_13315).
(4) But-2-enoyl-[acyl-carrier protein] => Butyryl-[acp]. Butyryl-[acp] + NAD+ <=> But-2-enoyl-[acyl-carrier protein] + NADH + H+ (R04429, EC 1.3.1.9). Catalysed by enoyl-[acyl-carrier protein] reductase / trans-2-enoyl-CoA reductase (NAD+): CS053_10450.
(5) Butyryl-[acp] + Malonyl-[acyl-carrier protein] => 3-Oxohexanoyl-[acp]. Butyryl-[acp] + Malonyl-[acyl-carrier protein] <=> 3-Oxohexanoyl-[acp] + CO2 + Acyl-carrier protein (R04952, EC 2.3.1.179, 2.3.1.41). Catalysed by 3-oxoacyl-[acyl-carrier-protein] synthase I: CS053_02185, CS053_06395, CS053_06440; 3-oxoacyl-[acyl-carrier-protein] synthase II: CS053_06445, fabF.
(6) 3-Oxohexanoyl-[acp] => (3R)-3-Hydroxyhexanoyl-[acyl-carrier protein]. (3R)-3-Hydroxyhexanoyl-[acyl-carrier protein] + NADP+ <=> 3-Oxohexanoyl-[acp] + NADPH + H+ (R04953, EC 1.1.1.100). Catalysed by 3-oxoacyl-[acyl-carrier protein] reductase: CS053_01870, CS053_02670, CS053_06005, fabG, CS053_13985.
(7) (3R)-3-Hydroxyhexanoyl-[acyl-carrier protein] => trans-Hex-2-enoyl-[acp]. (3R)-3-Hydroxyhexanoyl-[acyl-carrier protein] <=> trans-Hex-2-enoyl-[acp] + H2O (R04954, EC 4.2.1.59). Catalysed by 3-hydroxyacyl-[acyl-carrier-protein] dehydratase: CS053_02160, CS053_06415, fabZ.
(8) trans-Hex-2-enoyl-[acp] => Hexanoyl-[acp]. Hexanoyl-[acp] + NAD+ <=> trans-Hex-2-enoyl-[acp] + NADH + H+ (R04955, EC 1.3.1.9). Catalysed by enoyl-[acyl-carrier protein] reductase / trans-2-enoyl-CoA reductase (NAD+): CS053_10450.
(9) Hexanoyl-[acp] + Malonyl-[acyl-carrier protein] => 3-Oxooctanoyl-[acp]. Hexanoyl-[acp] + Malonyl-[acyl-carrier protein] <=> 3-Oxooctanoyl-[acp] + CO2 + Acyl-carrier protein (R04957, EC 2.3.1.179, 2.3.1.41). Catalysed by 3-oxoacyl-[acyl-carrier-protein] synthase I: CS053_02185, CS053_06395, CS053_06440; 3-oxoacyl-[acyl-carrier-protein] synthase II: CS053_06445, fabF.
(10) 3-Oxooctanoyl-[acp] => (3R)-3-Hydroxyoctanoyl-[acyl-carrier protein]. (3R)-3-Hydroxyoctanoyl-[acyl-carrier protein] + NADP+ <=> 3-Oxooctanoyl-[acp] + NADPH + H+ (R04536, EC 1.1.1.100). Catalysed by 3-oxoacyl-[acyl-carrier protein] reductase: CS053_01870, CS053_02670, CS053_06005, fabG, CS053_13985.
(11) (3R)-3-Hydroxyoctanoyl-[acyl-carrier protein] => trans-Oct-2-enoyl-[acp]. (3R)-3-Hydroxyoctanoyl-[acyl-carrier protein] <=> trans-Oct-2-enoyl-[acp] + H2O (R04537, EC 4.2.1.59). Catalysed by 3-hydroxyacyl-[acyl-carrier-protein] dehydratase: CS053_02160, CS053_06415, fabZ.
(12) trans-Oct-2-enoyl-[acp] => Octanoyl-[acp]. Octanoyl-[acp] + NAD+ <=> trans-Oct-2-enoyl-[acp] + NADH + H+ (R04958, EC 1.3.1.9). Catalysed by enoyl-[acyl-carrier protein] reductase / trans-2-enoyl-CoA reductase (NAD+): CS053_10450.
(13) Octanoyl-[acp] + Malonyl-[acyl-carrier protein] => 3-Oxodecanoyl-[acp]. Octanoyl-[acp] + Malonyl-[acyl-carrier protein] <=> 3-Oxodecanoyl-[acp] + CO2 + Acyl-carrier protein (R04960, EC 2.3.1.179, 2.3.1.41). Catalysed by 3-oxoacyl-[acyl-carrier-protein] synthase I: CS053_02185, CS053_06395, CS053_06440; 3-oxoacyl-[acyl-carrier-protein] synthase II: CS053_06445, fabF.
(14) 3-Oxodecanoyl-[acp] => (3R)-3-Hydroxydecanoyl-[acyl-carrier protein]. (3R)-3-Hydroxydecanoyl-[acyl-carrier protein] + NADP+ <=> 3-Oxodecanoyl-[acp] + NADPH (R04534, EC 1.1.1.100). Catalysed by 3-oxoacyl-[acyl-carrier protein] reductase: CS053_01870, CS053_02670, CS053_06005, fabG, CS053_13985.
(15) (3R)-3-Hydroxydecanoyl-[acyl-carrier protein] => trans-Dec-2-enoyl-[acp]. (3R)-3-Hydroxydecanoyl-[acyl-carrier protein] <=> trans-Dec-2-enoyl-[acp] + H2O (R04535, EC 4.2.1.59). Catalysed by 3-hydroxyacyl-[acyl-carrier-protein] dehydratase: CS053_02160, CS053_06415, fabZ.
(16) trans-Dec-2-enoyl-[acp] => Decanoyl-[acp]. Decanoyl-[acp] + NAD+ <=> trans-Dec-2-enoyl-[acp] + NADH + H+ (R04961, EC 1.3.1.9). Catalysed by enoyl-[acyl-carrier protein] reductase / trans-2-enoyl-CoA reductase (NAD+): CS053_10450.
(17) Decanoyl-[acp] + Malonyl-[acyl-carrier protein] => 3-Oxododecanoyl-[acp]. Decanoyl-[acp] + Malonyl-[acyl-carrier protein] <=> 3-Oxododecanoyl-[acp] + CO2 + Acyl-carrier protein (R04963, EC 2.3.1.179, 2.3.1.41). Catalysed by 3-oxoacyl-[acyl-carrier-protein] synthase I: CS053_02185, CS053_06395, CS053_06440; 3-oxoacyl-[acyl-carrier-protein] synthase II: CS053_06445, fabF.
(18) 3-Oxododecanoyl-[acp] => (3R)-3-Hydroxydodecanoyl-[acyl-carrier protein]. (3R)-3-Hydroxydodecanoyl-[acyl-carrier protein] + NADP+ <=> 3-Oxododecanoyl-[acp] + NADPH + H+ (R04964, EC 1.1.1.100). Catalysed by 3-oxoacyl-[acyl-carrier protein] reductase: CS053_01870, CS053_02670, CS053_06005, fabG, CS053_13985.
(19) (3R)-3-Hydroxydodecanoyl-[acyl-carrier protein] => trans-Dodec-2-enoyl-[acp]. (3R)-3-Hydroxydodecanoyl-[acyl-carrier protein] <=> trans-Dodec-2-enoyl-[acp] + H2O (R04965, EC 4.2.1.59). Catalysed by 3-hydroxyacyl-[acyl-carrier-protein] dehydratase: CS053_02160, CS053_06415, fabZ.
(20) trans-Dodec-2-enoyl-[acp] => Dodecanoyl-[acyl-carrier protein]. Dodecanoyl-[acyl-carrier protein] + NAD+ <=> trans-Dodec-2-enoyl-[acp] + NADH + H+ (R04724, EC 1.3.1.9). Catalysed by enoyl-[acyl-carrier protein] reductase / trans-2-enoyl-CoA reductase (NAD+): CS053_10450.
(21) Dodecanoyl-[acyl-carrier protein] + Malonyl-[acyl-carrier protein] => 3-Oxotetradecanoyl-[acp]. Dodecanoyl-[acyl-carrier protein] + Malonyl-[acyl-carrier protein] <=> 3-Oxotetradecanoyl-[acp] + CO2 + Acyl-carrier protein (R04726, EC 2.3.1.179, 2.3.1.41). Catalysed by 3-oxoacyl-[acyl-carrier-protein] synthase I: CS053_02185, CS053_06395, CS053_06440; 3-oxoacyl-[acyl-carrier-protein] synthase II: CS053_06445, fabF.
(22) 3-Oxotetradecanoyl-[acp] => (3R)-3-Hydroxytetradecanoyl-[acyl-carrier protein]. (3R)-3-Hydroxytetradecanoyl-[acyl-carrier protein] + NADP+ <=> 3-Oxotetradecanoyl-[acp] + NADPH + H+ (R04566, EC 1.1.1.100). Catalysed by 3-oxoacyl-[acyl-carrier protein] reductase: CS053_01870, CS053_02670, CS053_06005, fabG, CS053_13985.
(23) (3R)-3-Hydroxytetradecanoyl-[acyl-carrier protein] => trans-Tetradec-2-enoyl-[acp]. (3R)-3-Hydroxytetradecanoyl-[acyl-carrier protein] <=> trans-Tetradec-2-enoyl-[acp] + H2O (R04568, EC 4.2.1.59). Catalysed by 3-hydroxyacyl-[acyl-carrier-protein] dehydratase: CS053_02160, CS053_06415, fabZ.
(24) trans-Tetradec-2-enoyl-[acp] => Tetradecanoyl-[acp]. Tetradecanoyl-[acp] + NAD+ <=> trans-Tetradec-2-enoyl-[acp] + NADH + H+ (R04966, EC 1.3.1.9). Catalysed by enoyl-[acyl-carrier protein] reductase / trans-2-enoyl-CoA reductase (NAD+): CS053_10450.
(25) Tetradecanoyl-[acp] + Malonyl-[acyl-carrier protein] => 3-Oxohexadecanoyl-[acp]. Tetradecanoyl-[acp] + Malonyl-[acyl-carrier protein] <=> 3-Oxohexadecanoyl-[acp] + CO2 + Acyl-carrier protein (R04968, EC 2.3.1.179, 2.3.1.41). Catalysed by 3-oxoacyl-[acyl-carrier-protein] synthase I: CS053_02185, CS053_06395, CS053_06440; 3-oxoacyl-[acyl-carrier-protein] synthase II: CS053_06445, fabF.
(26) 3-Oxohexadecanoyl-[acp] => (3R)-3-Hydroxypalmitoyl-[acyl-carrier protein]. (3R)-3-Hydroxypalmitoyl-[acyl-carrier protein] + NADP+ <=> 3-Oxohexadecanoyl-[acp] + NADPH + H+ (R04543, EC 1.1.1.100). Catalysed by 3-oxoacyl-[acyl-carrier protein] reductase: CS053_01870, CS053_02670, CS053_06005, fabG, CS053_13985.
(27) (3R)-3-Hydroxypalmitoyl-[acyl-carrier protein] => trans-Hexadec-2-enoyl-[acp]. (3R)-3-Hydroxypalmitoyl-[acyl-carrier protein] <=> trans-Hexadec-2-enoyl-[acp] + H2O (R04544, EC 4.2.1.59). Catalysed by 3-hydroxyacyl-[acyl-carrier-protein] dehydratase: CS053_02160, CS053_06415, fabZ.
(28) trans-Hexadec-2-enoyl-[acp] => Hexadecanoyl-[acp]. Hexadecanoyl-[acp] + NAD+ <=> trans-Hexadec-2-enoyl-[acp] + NADH + H+ (R04969, EC 1.3.1.9). Catalysed by enoyl-[acyl-carrier protein] reductase / trans-2-enoyl-CoA reductase (NAD+): CS053_10450.

## beta-Oxidation (module M00087, complete in this genome)
(1) Palmitoyl-CoA => trans-Hexadec-2-enoyl-CoA. Palmitoyl-CoA + FAD <=> trans-Hexadec-2-enoyl-CoA + FADH2 (R01279, EC 1.3.99.-). Catalysed by acyl-CoA dehydrogenase: CS053_03755.
(2) trans-Hexadec-2-enoyl-CoA <=> (S)-3-Hydroxyhexadecanoyl-CoA. (S)-3-Hydroxyhexadecanoyl-CoA <=> trans-Hexadec-2-enoyl-CoA + H2O (R04738, EC 4.2.1.17). Catalysed by 3-hydroxyacyl-CoA dehydrogenase / enoyl-CoA hydratase / 3-hydroxybutyryl-CoA epimerase: CS053_14030.
(3) (S)-3-Hydroxyhexadecanoyl-CoA <=> 3-Oxopalmitoyl-CoA. (S)-3-Hydroxyhexadecanoyl-CoA + NAD+ <=> 3-Oxopalmitoyl-CoA + NADH + H+ (R04737, EC 1.1.1.35). Catalysed by 3-hydroxyacyl-CoA dehydrogenase / enoyl-CoA hydratase / 3-hydroxybutyryl-CoA epimerase: CS053_14030.
(4) 3-Oxopalmitoyl-CoA <=> Tetradecanoyl-CoA + Acetyl-CoA. Reaction R03991.
(5) Tetradecanoyl-CoA => trans-Tetradec-2-enoyl-CoA. Tetradecanoyl-CoA + FAD <=> trans-Tetradec-2-enoyl-CoA + FADH2 (R03990, EC 1.3.99.-). Catalysed by acyl-CoA dehydrogenase: CS053_03755.
(6) trans-Tetradec-2-enoyl-CoA <=> (S)-3-Hydroxytetradecanoyl-CoA. (S)-3-Hydroxytetradecanoyl-CoA <=> trans-Tetradec-2-enoyl-CoA + H2O (R04740, EC 4.2.1.17). Catalysed by 3-hydroxyacyl-CoA dehydrogenase / enoyl-CoA hydratase / 3-hydroxybutyryl-CoA epimerase: CS053_14030.
(7) (S)-3-Hydroxytetradecanoyl-CoA <=> 3-Oxotetradecanoyl-CoA. (S)-3-Hydroxytetradecanoyl-CoA + NAD+ <=> 3-Oxotetradecanoyl-CoA + NADH (R04739, EC 1.1.1.35). Catalysed by 3-hydroxyacyl-CoA dehydrogenase / enoyl-CoA hydratase / 3-hydroxybutyryl-CoA epimerase: CS053_14030.
(8) 3-Oxotetradecanoyl-CoA <=> Lauroyl-CoA + Acetyl-CoA. Reaction R03858.
(9) Lauroyl-CoA => 2-trans-Dodecenoyl-CoA. Lauroyl-CoA + FAD <=> 2-trans-Dodecenoyl-CoA + FADH2 (R03857, EC 1.3.99.-). Catalysed by acyl-CoA dehydrogenase: CS053_03755.
(10) 2-trans-Dodecenoyl-CoA <=> (S)-3-Hydroxydodecanoyl-CoA. (S)-3-Hydroxydodecanoyl-CoA <=> 2-trans-Dodecenoyl-CoA + H2O (R04170, EC 4.2.1.17). Catalysed by 3-hydroxyacyl-CoA dehydrogenase / enoyl-CoA hydratase / 3-hydroxybutyryl-CoA epimerase: CS053_14030.
(11) (S)-3-Hydroxydodecanoyl-CoA <=> 3-Oxododecanoyl-CoA. (S)-3-Hydroxydodecanoyl-CoA + NAD+ <=> 3-Oxododecanoyl-CoA + NADH + H+ (R04741, EC 1.1.1.35). Catalysed by 3-hydroxyacyl-CoA dehydrogenase / enoyl-CoA hydratase / 3-hydroxybutyryl-CoA epimerase: CS053_14030.
(12) 3-Oxododecanoyl-CoA <=> Decanoyl-CoA + Acetyl-CoA. Reaction R04742.
(13) Decanoyl-CoA => trans-Dec-2-enoyl-CoA. Decanoyl-CoA + FAD <=> trans-Dec-2-enoyl-CoA + FADH2 (R04754, EC 1.3.99.-). Catalysed by acyl-CoA dehydrogenase: CS053_03755.
(14) trans-Dec-2-enoyl-CoA <=> (S)-Hydroxydecanoyl-CoA. (S)-Hydroxydecanoyl-CoA <=> trans-Dec-2-enoyl-CoA + H2O (R04744, EC 4.2.1.17). Catalysed by 3-hydroxyacyl-CoA dehydrogenase / enoyl-CoA hydratase / 3-hydroxybutyryl-CoA epimerase: CS053_14030.
(15) (S)-Hydroxydecanoyl-CoA <=> 3-Oxodecanoyl-CoA. Reaction R04743.
(16) 3-Oxodecanoyl-CoA <=> Octanoyl-CoA + Acetyl-CoA. Reaction R03778.
(17) Octanoyl-CoA => trans-Oct-2-enoyl-CoA. Octanoyl-CoA + FAD <=> trans-Oct-2-enoyl-CoA + FADH2 (R03777, EC 1.3.99.-). Catalysed by acyl-CoA dehydrogenase: CS053_03755.
(18) trans-Oct-2-enoyl-CoA <=> (S)-3-Hydroxyoctanoyl-CoA. (S)-3-Hydroxyoctanoyl-CoA <=> trans-Oct-2-enoyl-CoA + H2O (R04746, EC 4.2.1.17). Catalysed by 3-hydroxyacyl-CoA dehydrogenase / enoyl-CoA hydratase / 3-hydroxybutyryl-CoA epimerase: CS053_14030.
(19) (S)-3-Hydroxyoctanoyl-CoA <=> 3-Oxooctanoyl-CoA. (S)-3-Hydroxyoctanoyl-CoA + NAD+ <=> 3-Oxooctanoyl-CoA + NADH + H+ (R04745, EC 1.1.1.35). Catalysed by 3-hydroxyacyl-CoA dehydrogenase / enoyl-CoA hydratase / 3-hydroxybutyryl-CoA epimerase: CS053_14030.
(20) 3-Oxooctanoyl-CoA <=> Hexanoyl-CoA + Acetyl-CoA. Reaction R04747.
(21) Hexanoyl-CoA => trans-Hex-2-enoyl-CoA. Hexanoyl-CoA + FAD <=> trans-Hex-2-enoyl-CoA + FADH2 (R04751, EC 1.3.99.-). Catalysed by acyl-CoA dehydrogenase: CS053_03755.
(22) trans-Hex-2-enoyl-CoA <=> (S)-Hydroxyhexanoyl-CoA. (S)-Hydroxyhexanoyl-CoA <=> trans-Hex-2-enoyl-CoA + H2O (R04749, EC 4.2.1.17). Catalysed by 3-hydroxyacyl-CoA dehydrogenase / enoyl-CoA hydratase / 3-hydroxybutyryl-CoA epimerase: CS053_14030.
(23) (S)-Hydroxyhexanoyl-CoA <=> 3-Oxohexanoyl-CoA. (S)-Hydroxyhexanoyl-CoA + NAD+ <=> 3-Oxohexanoyl-CoA + NADH + H+ (R04748, EC 1.1.1.35). Catalysed by 3-hydroxyacyl-CoA dehydrogenase / enoyl-CoA hydratase / 3-hydroxybutyryl-CoA epimerase: CS053_14030.
(24) 3-Oxohexanoyl-CoA <=> Butanoyl-CoA + Acetyl-CoA. Acetyl-CoA + Butanoyl-CoA <=> CoA + 3-Oxohexanoyl-CoA (R01177, EC 2.3.1.9). Catalysed by acetyl-CoA C-acetyltransferase: CS053_01840, CS053_01880, CS053_06355, CS053_14025, CS053_18255.
(25) Butanoyl-CoA <=> Crotonoyl-CoA. Butanoyl-CoA + FAD <=> FADH2 + Crotonoyl-CoA (R01175, EC 1.3.99.-). Catalysed by acyl-CoA dehydrogenase: CS053_03755.
(26) Crotonoyl-CoA <=> (S)-3-Hydroxybutanoyl-CoA. (S)-3-Hydroxybutanoyl-CoA <=> Crotonoyl-CoA + H2O (R03026, EC 4.2.1.17). Catalysed by 3-hydroxyacyl-CoA dehydrogenase / enoyl-CoA hydratase / 3-hydroxybutyryl-CoA epimerase: CS053_14030.
(27) (S)-3-Hydroxybutanoyl-CoA <=> Acetoacetyl-CoA. (S)-3-Hydroxybutanoyl-CoA + NAD+ <=> Acetoacetyl-CoA + NADH + H+ (R01975, EC 1.1.1.35). Catalysed by 3-hydroxyacyl-CoA dehydrogenase / enoyl-CoA hydratase / 3-hydroxybutyryl-CoA epimerase: CS053_14030.
(28) Acetoacetyl-CoA <=> Acetyl-CoA. 2 Acetyl-CoA <=> CoA + Acetoacetyl-CoA (R00238, EC 2.3.1.9). Catalysed by acetyl-CoA C-acetyltransferase: CS053_01840, CS053_01880, CS053_06355, CS053_14025, CS053_18255.

## Fatty acid biosynthesis, initiation (module M00082, complete in this genome)
(1) Acetyl-CoA => Malonyl-CoA. ATP + Acetyl-CoA + HCO3- <=> ADP + Orthophosphate + Malonyl-CoA (R00742, EC 6.4.1.2). Catalysed by acetyl-CoA carboxylase, biotin carboxylase subunit: accC (CS053_16925); acetyl-CoA carboxylase carboxyl transferase subunit alpha: CS053_13345; acetyl-CoA carboxylase carboxyl transferase subunit beta: CS053_12280; acetyl-CoA carboxylase biotin carboxyl carrier protein: CS053_16920.
(2) Malonyl-CoA => Malonyl-[acyl-carrier protein]. Malonyl-CoA + Acyl-carrier protein <=> CoA + Malonyl-[acyl-carrier protein] (R01626, EC 2.3.1.39). Catalysed by [acyl-carrier-protein] S-malonyltransferase: fabD (CS053_09155).
(3) From the substrate of step 1: Acetyl-CoA => Acetyl-[acyl-carrier protein]. Reaction R01624.
(4) Acetyl-[acyl-carrier protein] + Malonyl-[acyl-carrier protein] => Acetoacetyl-[acp]. Reaction R04355 (CS053_02185, CS053_06395, CS053_06440, CS053_06445, fabF), as in step 1 of module M00083.
* Alternative to steps 3-4: Acetyl-CoA + Malonyl-[acyl-carrier protein] => Acetoacetyl-[acp]. Acetyl-CoA + Malonyl-[acyl-carrier protein] <=> Acetoacetyl-[acp] + CoA + CO2 (R10707, EC 2.3.1.180). Catalysed by 3-oxoacyl-[acyl-carrier-protein] synthase III: CS053_09150.

## Further reactions
* Hexadecanoic acid => Palmitoyl-CoA. ATP + Hexadecanoic acid + CoA <=> AMP + Palmitoyl-CoA + Diphosphate (R01280, EC 6.2.1.3). Catalysed by long-chain-fatty-acid---CoA ligase: CS053_11240, CS053_14045.
* Hexadecanoyl-[acp] => 3-Oxostearoyl-[acp]. Hexadecanoyl-[acp] + Malonyl-[acyl-carrier protein] <=> 3-Oxostearoyl-[acp] + Acyl-carrier protein + CO2 (R07762, EC 2.3.1.179, 2.3.1.41). Catalysed by 3-oxoacyl-[acyl-carrier-protein] synthase I: CS053_02185, CS053_06395, CS053_06440; 3-oxoacyl-[acyl-carrier-protein] synthase II: CS053_06445, fabF.
* 3-Oxostearoyl-[acp] => (3R)-3-Hydroxyoctadecanoyl-[acyl-carrier protein]. 3-Oxostearoyl-[acp] + NADPH + H+ <=> (3R)-3-Hydroxyoctadecanoyl-[acyl-carrier protein] + NADP+ (R07763, EC 1.1.1.100). Catalysed by 3-oxoacyl-[acyl-carrier protein] reductase: CS053_01870, CS053_02670, CS053_06005, fabG, CS053_13985.
* (3R)-3-Hydroxyoctadecanoyl-[acyl-carrier protein] => (2E)-Octadecenoyl-[acp]. (3R)-3-Hydroxyoctadecanoyl-[acyl-carrier protein] <=> (2E)-Octadecenoyl-[acp] + H2O (R07764, EC 2.3.1.-, 4.2.1.-). Catalysed by 3-hydroxyacyl-[acyl-carrier-protein] dehydratase: CS053_02160, CS053_06415, fabZ.

## Modules complete in this genome
* beta-Oxidation, acyl-CoA synthesis (M00086)
* Fatty acid biosynthesis, initiation (M00082)
* Fatty acid biosynthesis, elongation (M00083)
* beta-Oxidation (M00087)
